One subsystem of AGORA2 Streptococcus pneumoniae PNI0006, a genome-scale metabolic model of Streptococcus pneumoniae PNI0006, version 2.01: 11 reactions and 10 genes.

- N6-(1,2-Dicarboxyethyl)-AMP <=> AMP + Fumarate in the cytosol. adenylsuccinate lyase (EC 4.3.2.2), encoded by PNI0006_RS03580.
- (S)-2-[5-Amino-1-(5-phospho-D-ribosyl)imidazole-4-carboxamido]succinate <=> 5-Amino-1-(5-Phospho-D-ribosyl)imidazole-4-carboxamide + Fumarate in the cytosol. adenylosuccinate lyase (EC 4.3.2.2), encoded by PNI0006_RS03580.
- 10-Formyltetrahydrofolate + 5-Amino-1-(5-Phospho-D-ribosyl)imidazole-4-carboxamide <=> 5-Formamido-1-(5-phospho-D-ribosyl)imidazole-4-carboxamide + 5,6,7,8-Tetrahydrofolate in the cytosol. Phosphoribosylaminoimidazolecarboxamide Formyltransferase (EC 2.1.2.3), encoded by 1159088.3.93_12.peg.
- H2O + IMP <=> 5-Formamido-1-(5-phospho-D-ribosyl)imidazole-4-carboxamide in the cytosol. IMP Cyclohydrolase (EC 2.1.2.3, 3.5.4.10), encoded by 1159088.3.93_12.peg.
- L-glutamine + H2O + 5-Phospho-alpha-D-ribose 1-diphosphate => L-glutamate + Diphosphate + 5-Phospho-beta-D-ribosylamine in the cytosol. Glutamine Phosphoribosyldiphosphate Amidotransferase (EC 2.4.2.14), encoded by 1159088.3.89.peg.
- ATP + Glycine + 5-Phospho-beta-D-ribosylamine => ADP + N1-(5-Phospho-D-ribosyl)glycinamide + H+ + phosphate in the cytosol. phosphoribosylglycinamide synthetase (EC 6.3.4.13), encoded by 1159088.3.94.peg.
- 10-Formyltetrahydrofolate + N1-(5-Phospho-D-ribosyl)glycinamide => N2-Formyl-N1-(5-phospho-D-ribosyl)glycinamide + H+ + 5,6,7,8-Tetrahydrofolate in the cytosol. phosphoribosylglycinamide formyltransferase, irreversible (EC 2.1.2.2), encoded by 1159088.3.91_3.peg.
- ATP + N2-Formyl-N1-(5-phospho-D-ribosyl)glycinamide + L-glutamine + H2O => ADP + 2-(Formamido)-N1-(5-phospho-D-ribosyl)acetamidine + L-glutamate + H+ + phosphate in the cytosol. Phosphoribosylformylglycinamidine Synthase (EC 6.3.5.3), encoded by 1159088.3.88_5_6.peg or 1159088.3.88_5_6.peg.
- ATP + 2-(Formamido)-N1-(5-phospho-D-ribosyl)acetamidine => ADP + 5-amino-1-(5-phospho-D-ribosyl)imidazole + 2 H+ + phosphate in the cytosol. phosphoribosylaminoimidazole synthase (EC 6.3.3.1), encoded by 1159088.3.90_8.peg.
- 5-amino-1-(5-phospho-D-ribosyl)imidazole + ATP + Bicarbonate => 5-amino-1-(5-phospho-D-ribosyl)imidazole-4-carboxylate + ADP + H+ + phosphate in the cytosol. Phosphoribosylaminoimidazole carboxylase (EC 4.1.1.21), encoded by 1159088.3.96_22.peg or 1159088.3.97_9.peg.
- 5-amino-1-(5-phospho-D-ribosyl)imidazole-4-carboxylate + L-aspartate + ATP => (S)-2-[5-Amino-1-(5-phospho-D-ribosyl)imidazole-4-carboxamido]succinate + ADP + H+ + phosphate in the cytosol. phosphoribosylaminoimidazolesuccinocarboxamide synthase (EC 6.3.2.6), encoded by 1159088.3.87_10.peg.

Genes: PNI0006_RS03580, 1159088.3.93_12.peg, 1159088.3.96_22.peg, 1159088.3.97_9.peg, 1159088.3.91_3.peg, 1159088.3.89.peg, 1159088.3.94.peg, 1159088.3.90_8.peg, 1159088.3.87_10.peg, 1159088.3.88_5_6.peg

Subsystem: Purine synthesis